Cardiolipin Biosynthesis CL(i-13:0/14:0/i-16:0/a-17:0) (SMP0677519)

Organism: Rattus norvegicus
Category: Metabolite Pathway / Metabolic
Propagated by homology from SMP0231556

Summary
Cardiolipin (CL) is an important component of the inner mitochondrial membrane where it constitutes about 20% of the total lipid composition. It is essential for the optimal function of numerous enzymes that are involved in mitochondrial energy metabolism (Wikipedia). Cardiolipin biosynthesis occurs mainly in the mitochondria, but there also exists an alternative synthesis route for CDP-diacylglycerol that takes place in the endoplasmic reticulum. This second route may supplement this pathway. All membrane-localized enzymes are coloured dark green in the image. First, dihydroxyacetone phosphate (or glycerone phosphate) from glycolysis is used by the cytosolic enzyme glycerol-3-phosphate dehydrogenase [NAD(+)] to synthesize sn-glycerol 3-phosphate. Second, the mitochondrial outer membrane enzyme glycerol-3-phosphate acyltransferase esterifies an acyl-group to the sn-1 position of sn-glycerol 3-phosphate to form 1-acyl-sn-glycerol 3-phosphate (lysophosphatidic acid or LPA). Third, the enzyme 1-acyl-sn-glycerol-3-phosphate acyltransferase converts LPA into phosphatidic acid (PA or 1,2-diacyl-sn-glycerol 3-phosphate) by esterifying an acyl-group to the sn-2 position of the glycerol backbone. PA is then transferred to the inner mitochondrial membrane to continue cardiolipin synthesis. Fourth, magnesium-dependent phosphatidate cytidylyltransferase catalyzes the conversion of PA into CDP-diacylglycerol. Fifth, CDP-diacylglycerol--glycerol-3-phosphate 3-phosphatidyltransferase synthesizes phosphatidylglycerophosphate (PGP). Sixth, phosphatidylglycerophosphatase and protein-tyrosine phosphatase dephosphorylates PGP to form phosphatidylglycerol (PG). Last, cardiolipin synthase catalyzes the synthesis of cardiolipin by transferring a phosphatidyl group from a second CDP-diacylglycerol to PG. It requires a divalent metal cation cofactor.

References
PMID 15057822, PMID 22673903, PMID 15489334, PMID 15632090